De Novo Triacylglycerol Biosynthesis TG(18:3(9Z,12Z,15Z)/24:0/24:0) (SMP0076008, PW077024)

Organism: Bos taurus
Category: Metabolic

Summary
A triglyceride (TG, triacylglycerol, TAG, or triacylglyceride) is an ester derived from glycerol and three fatty acids. Triglycerides are the main constituents of body fat in humans and other animals, as well as vegetable fat. They are also present in the blood to enable the bidirectional transference of adipose fat and blood glucose from the liver, and are a major component of human skin oils (Wikipedia). De novo biosynthesis of triglycerides is also known as the phosphatidic acid pathway, and it is mainly associated with the liver and adipose tissue. All membrane-localized enzymes are coloured dark green in the image. First, dihydroxyacetone phosphate (or glycerone phosphate) from glycolysis is used by the cytosolic enzyme glycerol-3-phosphate dehydrogenase [NAD(+)] to synthesize sn-glycerol 3-phosphate. Second, the mitochondrial outer membrane enzyme glycerol-3-phosphate acyltransferase esterifies an acyl-group to the sn-1 position of sn-glycerol 3-phosphate to form 1-acyl-sn-glycerol 3-phosphate (lysophosphatidic acid or LPA). The next three steps are localized to the endoplasmic reticulum membrane. The enzyme 1-acyl-sn-glycerol-3-phosphate acyltransferase converts LPA into phosphatidic acid (1,2-diacyl-sn-glycerol 3-phosphate) by esterifying an acyl-group to the sn-2 position of the glycerol backbone. Next, magnesium-dependent phosphatidate phosphatase catalyzes the conversion of phosphatidic acid into diacylglycerol. Last, the enzyme diacylglycerol O-acyltransferase synthesizes triacylglycerol from diacylglycerol and a fatty acyl-CoA.

Steps
1. NADH + Dihydroxyacetone phosphate + Hydrogen Ion => NAD + Glycerol 3-phosphate; enzyme: Glycerol-3-phosphate dehydrogenase [NAD(+)], cytoplasmic (GPD1)
2. alpha-Linolenoyl-CoA + Glycerol 3-phosphate => Coenzyme A + LPA(18:3(9Z,12Z,15Z)/0:0); enzyme: Dihydroxyacetone phosphate acyltransferase (GNPAT)
3. Transport: LPA(18:3(9Z,12Z,15Z)/0:0) [Mitochondrial Outer Membrane] => LPA(18:3(9Z,12Z,15Z)/0:0) [Endoplasmic Reticulum Membrane]
4. Tetracosanoyl-CoA + LPA(18:3(9Z,12Z,15Z)/0:0) => Coenzyme A + PA(18:3(9Z,12Z,15Z)/24:0); enzyme: 1-acyl-sn-glycerol-3-phosphate acyltransferase alpha (AGPAT1)
5. Water + PA(18:3(9Z,12Z,15Z)/24:0) => DG(18:3(9Z,12Z,15Z)/24:0/0:0) + Phosphate; enzyme: Lipin 1 (LPIN1)
6. DG(18:3(9Z,12Z,15Z)/24:0/0:0) + Tetracosanoyl-CoA => Coenzyme A + TG(18:3(9Z,12Z,15Z)/24:0/24:0); enzyme: Diacylglycerol O-acyltransferase 1 (DGAT1)

Linked pathways
Glycolysis via Dihydroxyacetone phosphate

Proteins
Glycerol-3-phosphate dehydrogenase [NAD(+)], cytoplasmic (GPD1, Q5EA88); Dihydroxyacetone phosphate acyltransferase (GNPAT, A4IF87); Lipin 1 (LPIN1, E1BPE8); Diacylglycerol O-acyltransferase 1 (DGAT1, Q8MK44); 1-acyl-sn-glycerol-3-phosphate acyltransferase alpha (AGPAT1, Q95JH2)

Metabolites
Coenzyme A; DG(18:3(9Z,12Z,15Z)/24:0/0:0); Dihydroxyacetone phosphate; Glycerol 3-phosphate; Hydrogen Ion; LPA(18:3(9Z,12Z,15Z)/0:0); NAD; NADH; PA(18:3(9Z,12Z,15Z)/24:0); Phosphate; TG(18:3(9Z,12Z,15Z)/24:0/24:0); Tetracosanoyl-CoA; Water; alpha-Linolenoyl-CoA